One subsystem of Shewanella_baltica_S32_bc27__testmultiplegenomes_RAST_fbamodel_SEED_model (TheMEMOLab/SalmonMicrobialGenomeAtlas_SMGA), a genome-scale metabolic model of Shewanella baltica: 7 reactions and 4 genes.
The model file names no subsystems; reactions are grouped by the subsystem or pathway that their identifiers have in BiGG, VMH, KEGG or MetaCyc, so a group may be only a fragment of its pathway.

- ATP + Toxopyrimidine → ADP + H+ + 4-Amino-5-phosphomethyl-2-methylpyrimidine in the cytosol_0. ATP:4-amino-5-hydroxymethyl-2-methylpyrimidine 5-phosphotransferase (EC 2.7.1.49), encoded by Shewanella_baltica_S32_bc27__testmultiplegenomes.RAST.CDS.2421.
- ATP + H+ + 4-Amino-5-phosphomethyl-2-methylpyrimidine → ADP + 4-Amino-2-methyl-5-diphosphomethylpyrimidine in the cytosol_0. ATP:4-amino-2-methyl-5-phosphomethylpyrimidine phosphotransferase (EC 2.7.4.7), encoded by Shewanella_baltica_S32_bc27__testmultiplegenomes.RAST.CDS.2421.
- 4-Methyl-5--2-phosphoethyl-thiazole + 4-Amino-2-methyl-5-diphosphomethylpyrimidine → PPi + Thiamine phosphate in the cytosol_0. 2 methyl 4 amino 5 hydroxymethylpyrimidine diphosphate 4 methyl 5 2 phosphoethyl thiazole 2 methyl 4 aminopyridine 5 methenyltransferase (EC 2.5.1.3), encoded by Shewanella_baltica_S32_bc27__testmultiplegenomes.RAST.CDS.2421.
- ATP + H+ + Thiamine phosphate → ADP + TPP in the cytosol_0. ATP:thiamin-phosphate phosphotransferase (EC 2.7.4.16), encoded by Shewanella_baltica_S32_bc27__testmultiplegenomes.RAST.CDS.3342.
- 2 H+ + 4-Amino-2-methyl-5-diphosphomethylpyrimidine + 2-(2-Carboxy-4-methylthiazol-5-yl)ethyl phosphate → CO2 + PPi + Thiamine phosphate in the cytosol_0. thiamine phosphate diphosphorylase (EC 2.5.1.3), encoded by Shewanella_baltica_S32_bc27__testmultiplegenomes.RAST.CDS.2421.
- S-Adenosyl-L-methionine + AIR ⇌ Formate + L-Methionine + H+ + CO + 4-Amino-5-phosphomethyl-2-methylpyrimidine + 5'-Deoxyadenosine in the cytosol_0. thiC gene name (EC 4.1.99.17), encoded by Shewanella_baltica_S32_bc27__testmultiplegenomes.RAST.CDS.2422.
- Pyruvate + H+ + Glyceraldehyde3-phosphate → CO2 + 1-deoxy-D-xylulose5-phosphate in the cytosol_0. 1-Deoxy-D-xylulose-5-phosphate pyruvate-lyase (carboxylating) (EC 2.2.1.7), encoded by Shewanella_baltica_S32_bc27__testmultiplegenomes.RAST.CDS.3213.

Genes: Shewanella_baltica_S32_bc27__testmultiplegenomes.RAST.CDS.2421, Shewanella_baltica_S32_bc27__testmultiplegenomes.RAST.CDS.3213, Shewanella_baltica_S32_bc27__testmultiplegenomes.RAST.CDS.3342, Shewanella_baltica_S32_bc27__testmultiplegenomes.RAST.CDS.2422

Subsystem: Thiamine metabolism